One subsystem of Fig3A_workspace (cristalzucsd/Achromobacter_xylosoxidans), a genome-scale metabolic model of Achromobacter: 3 reactions.

1. gg4abut transport via diffusion
   Gamma-glutamyl-gamma aminobutyric acid [periplasm] <=> Gamma-glutamyl-gamma aminobutyric acid [cytosol]

2. acglu transport via diffusion
   N-Acetyl-L-glutamate [periplasm] <=> N-Acetyl-L-glutamate [cytosol]

3. glu__D transport via diffusion
   D-Glutamate [periplasm] <=> D-Glutamate [cytosol]

Subsystem: Transport